# Metabolic pathways - Lysobacter firmicutimachus (part 2 of 3)
KEGG pathway lfh01100
Organism: Lysobacter firmicutimachus (Prokaryotes > Bacteria > other Gammaproteobacteria > Lysobacter)
Derived from the reference map by orthology, which does not show that the pathway is active here.
Only part of this genome's gene assignments is listed here.

## Pyridoxal phosphate biosynthesis, erythrose-4P => pyridoxal-P (module M00124, partly present)
2) 4-Phospho-D-erythronate <=> 2-Oxo-3-hydroxy-4-phosphobutanoate. Reaction R04210.
3) 2-Oxo-3-hydroxy-4-phosphobutanoate <=> O-Phospho-4-hydroxy-L-threonine. O-Phospho-4-hydroxy-L-threonine + 2-Oxoglutarate <=> 2-Oxo-3-hydroxy-4-phosphobutanoate + L-Glutamate (R05085, EC 2.6.1.52). Catalysed by phosphoserine aminotransferase: serC (ABU614_16260).
4) O-Phospho-4-hydroxy-L-threonine <=> 2-Amino-3-oxo-4-phosphonooxybutyrate. O-Phospho-4-hydroxy-L-threonine + NAD+ <=> 2-Amino-3-oxo-4-phosphonooxybutyrate + NADH + H+ (R05681, EC 1.1.1.262). Catalysed by 4-hydroxythreonine-4-phosphate dehydrogenase: pdxA (ABU614_01530).
5) 2-Amino-3-oxo-4-phosphonooxybutyrate <=> 3-Amino-2-oxopropyl phosphate. 2-Amino-3-oxo-4-phosphonooxybutyrate <=> 3-Amino-2-oxopropyl phosphate + CO2 (R07406, EC 1.1.1.262). Catalysed by 4-hydroxythreonine-4-phosphate dehydrogenase: pdxA.
6) 3-Amino-2-oxopropyl phosphate <=> Pyridoxine phosphate. Reaction R05838.
7) Pyridoxine phosphate <=> Pyridoxal phosphate. Pyridoxine phosphate + Oxygen <=> Hydrogen peroxide + Pyridoxal phosphate (R00278, EC 1.4.3.5). Catalysed by pyridoxamine 5'-phosphate oxidase: pdxH (ABU614_23165).

## Pyrimidine ribonucleotide biosynthesis, UMP => UDP/UTP,CDP/CTP (module M00052, partly present)
1) UMP <=> UDP. ATP + UMP <=> ADP + UDP (R00158, EC 2.7.4.22). Catalysed by uridylate kinase: pyrH (ABU614_21145).
2) UDP <=> UTP. ATP + UDP <=> ADP + UTP (R00156, EC 2.7.4.6). Catalysed by nucleoside-diphosphate kinase: ndk.
3) UTP <=> CTP. Reaction R00571 or R00573.
4) CTP <=> CDP. ATP + CDP <=> ADP + CTP (R00570, EC 2.7.4.6). Catalysed by nucleoside-diphosphate kinase: ndk.

## Histidine degradation, histidine => N-formiminoglutamate => glutamate (module M00045, partly present)
1) L-Histidine <=> Urocanate. Reaction R01168.
2) Urocanate <=> 4-Imidazolone-5-propanoate. 4-Imidazolone-5-propanoate <=> Urocanate + H2O (R02914, EC 4.2.1.49). Catalysed by urocanate hydratase: hutU (ABU614_12855).
3) 4-Imidazolone-5-propanoate <=> N-Formimino-L-glutamate. 4-Imidazolone-5-propanoate + H2O <=> N-Formimino-L-glutamate (R02288, EC 3.5.2.7). Catalysed by imidazolonepropionase: hutI (ABU614_12805).
4) N-Formimino-L-glutamate <=> N-Formyl-L-glutamate. Reaction R02286.
5) N-Formyl-L-glutamate <=> L-Glutamate. N-Formyl-L-glutamate + H2O <=> Formate + L-Glutamate (R00525, EC 3.5.1.68). Catalysed by N-formylglutamate deformylase: hutG (ABU614_13265).

## Glycine cleavage system (module M00621, partly present)
1) Glycine + Lipoylprotein <=> [Protein]-S8-aminomethyldihydrolipoyllysine + CO2. Reaction R03425.
2) [Protein]-S8-aminomethyldihydrolipoyllysine + Tetrahydrofolate <=> Dihydrolipoylprotein + 5,10-Methylenetetrahydrofolate + Ammonia (R04125, EC 2.1.2.10). Catalysed by glycine cleavage system T protein (aminomethyltransferase): gcvT (ABU614_00235).
3) Dihydrolipoylprotein <=> Lipoylprotein. Dihydrolipoylprotein + NAD+ <=> Lipoylprotein + NADH + H+ (R03815, EC 1.8.1.4). Catalysed by dihydrolipoyl dehydrogenase: lpdA.
4) From the substrate of step 2: Glycine + Tetrahydrofolate <=> Ammonia + 5,10-Methylenetetrahydrofolate. Glycine + Tetrahydrofolate + NAD+ <=> 5,10-Methylenetetrahydrofolate + Ammonia + CO2 + NADH + H+ (R01221, EC 1.4.1.27). Catalysed by dihydrolipoyl dehydrogenase: lpdA; glycine cleavage system T protein (aminomethyltransferase): gcvT.

## Ornithine-ammonia cycle (module M00978, partly present)
1) Ammonia <=> L-Glutamine. ATP + L-Glutamate + Ammonia <=> ADP + Orthophosphate + L-Glutamine (R00253, EC 6.3.1.2). Catalysed by glutamine synthetase: glnA (ABU614_05080).
2) L-Glutamine <=> Carbamoyl phosphate. 2 ATP + L-Glutamine + HCO3- + H2O <=> 2 ADP + Orthophosphate + L-Glutamate + Carbamoyl phosphate (R00575, EC 6.3.5.5). Catalysed by carbamoyl-phosphate synthase large subunit: carB (ABU614_17100); carbamoyl-phosphate synthase small subunit: carA (ABU614_17085).
3) Carbamoyl phosphate <=> L-Citrulline. Reaction R01398.
4) L-Citrulline <=> N-(L-Arginino)succinate. Reaction R01954.
5) N-(L-Arginino)succinate <=> L-Arginine. N-(L-Arginino)succinate <=> Fumarate + L-Arginine (R01086, EC 4.3.2.1). Catalysed by argininosuccinate lyase: argH (ABU614_15005).
6) L-Arginine <=> CO2 + Ammonia. Reaction R13308.

## Methionine degradation (module M00035, partly present)
1) L-Methionine <=> S-Adenosyl-L-methionine. Orthophosphate + Diphosphate + S-Adenosyl-L-methionine <=> ATP + L-Methionine + H2O (R00177, EC 2.5.1.6). Catalysed by S-adenosylmethionine synthetase: metK (ABU614_00370).
2) S-Adenosyl-L-methionine <=> S-Adenosyl-L-homocysteine. Reaction R04858.
3) S-Adenosyl-L-homocysteine <=> L-Homocysteine. S-Adenosyl-L-homocysteine + H2O <=> Adenosine + L-Homocysteine (R00192, EC 3.13.2.1). Catalysed by adenosylhomocysteinase: ahcY (ABU614_00400).
4) L-Serine + L-Homocysteine <=> L-Cystathionine. Reaction R01290.

## Further reactions
Acetyl-[acyl-carrier protein] + Malonyl-[acyl-carrier protein] <=> Acetoacetyl-[acp]. Acetyl-[acyl-carrier protein] + Malonyl-[acyl-carrier protein] <=> Acetoacetyl-[acp] + CO2 + Acyl-carrier protein (R04355, EC 2.3.1.179). Catalysed by 3-oxoacyl-[acyl-carrier-protein] synthase II: fabF (ABU614_14430).
Butyryl-[acp] + Malonyl-[acyl-carrier protein] <=> 3-Oxohexanoyl-[acp]. Butyryl-[acp] + Malonyl-[acyl-carrier protein] <=> 3-Oxohexanoyl-[acp] + CO2 + Acyl-carrier protein (R04952, EC 2.3.1.179). Catalysed by 3-oxoacyl-[acyl-carrier-protein] synthase II: fabF.
Hexanoyl-[acp] + Malonyl-[acyl-carrier protein] <=> 3-Oxooctanoyl-[acp]. Hexanoyl-[acp] + Malonyl-[acyl-carrier protein] <=> 3-Oxooctanoyl-[acp] + CO2 + Acyl-carrier protein (R04957, EC 2.3.1.179). Catalysed by 3-oxoacyl-[acyl-carrier-protein] synthase II: fabF.
Octanoyl-[acp] + Malonyl-[acyl-carrier protein] <=> 3-Oxodecanoyl-[acp]. Octanoyl-[acp] + Malonyl-[acyl-carrier protein] <=> 3-Oxodecanoyl-[acp] + CO2 + Acyl-carrier protein (R04960, EC 2.3.1.179). Catalysed by 3-oxoacyl-[acyl-carrier-protein] synthase II: fabF.
Decanoyl-[acp] + Malonyl-[acyl-carrier protein] <=> 3-Oxododecanoyl-[acp]. Decanoyl-[acp] + Malonyl-[acyl-carrier protein] <=> 3-Oxododecanoyl-[acp] + CO2 + Acyl-carrier protein (R04963, EC 2.3.1.179). Catalysed by 3-oxoacyl-[acyl-carrier-protein] synthase II: fabF.
Dodecanoyl-[acyl-carrier protein] + Malonyl-[acyl-carrier protein] <=> 3-Oxotetradecanoyl-[acp]. Dodecanoyl-[acyl-carrier protein] + Malonyl-[acyl-carrier protein] <=> 3-Oxotetradecanoyl-[acp] + CO2 + Acyl-carrier protein (R04726, EC 2.3.1.179). Catalysed by 3-oxoacyl-[acyl-carrier-protein] synthase II: fabF.
Tetradecanoyl-[acp] + Malonyl-[acyl-carrier protein] <=> 3-Oxohexadecanoyl-[acp]. Tetradecanoyl-[acp] + Malonyl-[acyl-carrier protein] <=> 3-Oxohexadecanoyl-[acp] + CO2 + Acyl-carrier protein (R04968, EC 2.3.1.179). Catalysed by 3-oxoacyl-[acyl-carrier-protein] synthase II: fabF.
Acetyl-CoA <=> Malonyl-CoA. ATP + Acetyl-CoA + HCO3- <=> ADP + Orthophosphate + Malonyl-CoA (R00742, EC 6.4.1.2). Catalysed by acetyl-CoA carboxylase, biotin carboxylase subunit: accC (ABU614_02680); acetyl-CoA carboxylase carboxyl transferase subunit beta: accD (ABU614_19460).
2-Hydroxymuconate <=> gamma-Oxalocrotonate (R03966, EC 5.3.2.6). Catalysed by 4-oxalocrotonate tautomerase: ABU614_08070.
2-Hydroxy-5-methyl-cis,cis-muconate <=> 2-Oxo-5-methyl-cis-muconate (R05389, EC 5.3.2.6). Catalysed by 4-oxalocrotonate tautomerase: ABU614_08070.
Phosphoenolpyruvate <=> Oxaloacetate. Orthophosphate + Oxaloacetate <=> H2O + Phosphoenolpyruvate + CO2 (R00345, EC 4.1.1.31). Catalysed by phosphoenolpyruvate carboxylase: ppc (ABU614_03910).
2-Oxoglutarate <=> L-Glutamate. L-Glutamate + NADP+ + H2O <=> 2-Oxoglutarate + Ammonia + NADPH + H+ (R00248, EC 1.4.1.13). Catalysed by glutamate synthase (NADPH) large chain: gltB (ABU614_05620).
D-Ribose 5-phosphate <=> D-Ribulose 5-phosphate (R01056, EC 5.3.1.6). Catalysed by ribose 5-phosphate isomerase A: rpiA (ABU614_02195).
7,8-Dihydroneopterin <=> 6-(Hydroxymethyl)-7,8-dihydropterin. 7,8-Dihydroneopterin <=> Glycolaldehyde + 6-(Hydroxymethyl)-7,8-dihydropterin (R03504, EC 4.1.2.25). Catalysed by 7,8-dihydroneopterin aldolase/epimerase/oxygenase: folB (ABU614_04055).
6-(Hydroxymethyl)-7,8-dihydropterin <=> 6-Hydroxymethyl-7,8-dihydropterin diphosphate. ATP + 6-(Hydroxymethyl)-7,8-dihydropterin <=> AMP + 6-Hydroxymethyl-7,8-dihydropterin diphosphate (R03503, EC 2.7.6.3). Catalysed by 2-amino-4-hydroxy-6-hydroxymethyldihydropteridine diphosphokinase: folK (ABU614_20440).
6-(Hydroxymethyl)-7,8-dihydropterin <=> Dihydropteroate. 6-(Hydroxymethyl)-7,8-dihydropterin + 4-Aminobenzoate <=> Dihydropteroate + H2O (R03066, EC 2.5.1.15). Catalysed by dihydropteroate synthase: folP (ABU614_13410).
6-Hydroxymethyl-7,8-dihydropterin diphosphate <=> Dihydropteroate. 6-Hydroxymethyl-7,8-dihydropterin diphosphate + 4-Aminobenzoate <=> Diphosphate + Dihydropteroate (R03067, EC 2.5.1.15). Catalysed by dihydropteroate synthase: folP.
S-Adenosyl-L-methionine <=> S-Adenosylmethioninamine. S-Adenosyl-L-methionine + H+ <=> S-Adenosylmethioninamine + CO2 (R00178, EC 4.1.1.50). Catalysed by S-adenosylmethionine decarboxylase: speD (ABU614_11100).
S-Methyl-5-thio-D-ribose 1-phosphate <=> S-Methyl-5-thio-D-ribulose 1-phosphate (R04420, EC 5.3.1.23). Catalysed by methylthioribose-1-phosphate isomerase: mtnA (ABU614_18725).
Pyruvate <=> (S)-2-Acetolactate. (S)-2-Acetolactate + CO2 <=> 2 Pyruvate (R00226, EC 2.2.1.6). Catalysed by acetolactate synthase I/II/III large subunit: ilvG (ABU614_02420).
2-Oxobutanoate <=> (S)-2-Aceto-2-hydroxybutanoate. Pyruvate + 2-Oxobutanoate <=> (S)-2-Aceto-2-hydroxybutanoate + CO2 (R08648, EC 2.2.1.6). Catalysed by acetolactate synthase I/II/III large subunit: ilvG.
1,4-Dihydroxy-2-naphthoyl-CoA <=> 1,4-Dihydroxy-2-naphthoate. 1,4-Dihydroxy-2-naphthoyl-CoA + H2O <=> 1,4-Dihydroxy-2-naphthoate + CoA (R07262, EC 3.1.2.28). Catalysed by 1,4-dihydroxy-2-naphthoyl-CoA hydrolase: ABU614_05240.
Hydroxypyruvate <=> D-Glycerate. D-Glycerate + NAD+ <=> Hydroxypyruvate + NADH + H+ (R01388, EC 1.1.1.81). Catalysed by glyoxylate/hydroxypyruvate/2-ketogluconate reductase: ABU614_16180.
Hydroxypyruvate <=> D-Glycerate. D-Glycerate + NADP+ <=> Hydroxypyruvate + NADPH + H+ (R01392, EC 1.1.1.79, 1.1.1.81). Catalysed by glyoxylate/hydroxypyruvate/2-ketogluconate reductase: ABU614_16180.
D-Glycerate <=> 3-Phospho-D-glycerate. ATP + D-Glycerate <=> ADP + 3-Phospho-D-glycerate (R01514, EC 2.7.1.31). Catalysed by D-glycerate 3-kinase: ABU614_23170.
Malonyl-[acyl-carrier protein] <=> Malonyl-[acp] methyl ester. S-Adenosyl-L-methionine + Malonyl-[acyl-carrier protein] <=> S-Adenosyl-L-homocysteine + Malonyl-[acp] methyl ester (R09543, EC 2.1.1.197). Catalysed by malonyl-CoA O-methyltransferase: bioC (ABU614_05420).
Malonyl-[acp] methyl ester <=> 3-Ketoglutaryl-[acp] methyl ester. Malonyl-[acp] methyl ester + Malonyl-[acyl-carrier protein] <=> 3-Ketoglutaryl-[acp] methyl ester + CO2 + Acyl-carrier protein (R10115, EC 2.3.1.179). Catalysed by 3-oxoacyl-[acyl-carrier-protein] synthase II: fabF.
Glutaryl-[acp] methyl ester <=> 3-Ketopimeloyl-[acp] methyl ester. Glutaryl-[acp] methyl ester + Malonyl-[acyl-carrier protein] <=> 3-Ketopimeloyl-[acp] methyl ester + CO2 + Acyl-carrier protein (R10119, EC 2.3.1.179). Catalysed by 3-oxoacyl-[acyl-carrier-protein] synthase II: fabF.
Pimeloyl-[acyl-carrier protein] methyl ester <=> Pimeloyl-[acyl-carrier protein]. Pimeloyl-[acyl-carrier protein] methyl ester + H2O <=> Pimeloyl-[acyl-carrier protein] + Methanol (R09725, EC 3.1.1.85). Catalysed by pimeloyl-[acyl-carrier protein] methyl ester esterase: bioH (ABU614_05425).
D-Ribulose 1,5-bisphosphate <=> D-Ribulose 1-phosphate. D-Ribulose 1,5-bisphosphate + H2O <=> D-Ribulose 1-phosphate + Orthophosphate (R13090, EC 3.1.3.109). Catalysed by ribulose-1,5-bisphosphate 5-phosphatase: ABU614_08245.
GTP <=> 2,5-Diamino-6-(5-phospho-D-ribosylamino)pyrimidin-4(3H)-one. GTP + 4 H2O <=> Formate + 2,5-Diamino-6-(5-phospho-D-ribosylamino)pyrimidin-4(3H)-one + 2 Orthophosphate (R00425, EC 3.5.4.25). Catalysed by 3,4-dihydroxy 2-butanone 4-phosphate synthase / GTP cyclohydrolase II: ribB (ABU614_11530).
D-Ribulose 5-phosphate <=> L-3,4-Dihydroxybutan-2-one 4-phosphate. D-Ribulose 5-phosphate <=> L-3,4-Dihydroxybutan-2-one 4-phosphate + Formate (R07281, EC 4.1.99.12). Catalysed by 3,4-dihydroxy 2-butanone 4-phosphate synthase / GTP cyclohydrolase II: ribB.
5-Amino-6-(1-D-ribitylamino)uracil + L-3,4-Dihydroxybutan-2-one 4-phosphate <=> 6,7-Dimethyl-8-(D-ribityl)lumazine. 5-Amino-6-(1-D-ribitylamino)uracil + L-3,4-Dihydroxybutan-2-one 4-phosphate <=> 6,7-Dimethyl-8-(D-ribityl)lumazine + 2 H2O + Orthophosphate (R04457, EC 2.5.1.78). Catalysed by 6,7-dimethyl-8-ribityllumazine synthase: ribH (ABU614_11535).
Thiamin monophosphate <=> Thiamin diphosphate. ATP + Thiamin monophosphate <=> ADP + Thiamin diphosphate (R00617, EC 2.7.4.16). Catalysed by thiamine-monophosphate kinase: thiL (ABU614_11545).
2-Polyprenyl-6-hydroxyphenol <=> 2-Polyprenyl-6-methoxyphenol. 2-Polyprenyl-6-hydroxyphenol + S-Adenosyl-L-methionine <=> 2-Polyprenyl-6-methoxyphenol + S-Adenosyl-L-homocysteine (R08769, EC 2.1.1.222). Catalysed by 2-polyprenyl-6-hydroxyphenyl methylase / 3-demethylubiquinone-9 3-methyltransferase: ubiG (ABU614_14895).
2-Polyprenyl-6-methoxyphenol <=> 2-Methoxy-6-all-trans-polyprenyl-1,4-benzoquinol. 2-Polyprenyl-6-methoxyphenol + Oxygen <=> 2-Methoxy-6-all-trans-polyprenyl-1,4-benzoquinol + H2O (R12658, EC 1.14.13.-). Catalysed by 2-octaprenyl-6-methoxyphenol hydroxylase: ubiH (ABU614_01495).
3-Demethylubiquinol <=> Ubiquinol. S-Adenosyl-L-methionine + 3-Demethylubiquinol <=> S-Adenosyl-L-homocysteine + Ubiquinol (R12657, EC 2.1.1.64). Catalysed by 2-polyprenyl-6-hydroxyphenyl methylase / 3-demethylubiquinone-9 3-methyltransferase: ubiG.
L-Aspartate 4-semialdehyde <=> L-Homoserine. L-Homoserine + NAD+ <=> L-Aspartate 4-semialdehyde + NADH + H+ (R01773, EC 1.1.1.3). Catalysed by bifunctional aspartokinase / homoserine dehydrogenase 1: thrA.
L-Aspartate 4-semialdehyde <=> L-Homoserine. L-Homoserine + NADP+ <=> L-Aspartate 4-semialdehyde + NADPH + H+ (R01775, EC 1.1.1.3). Catalysed by bifunctional aspartokinase / homoserine dehydrogenase 1: thrA.
L-Homocysteine <=> L-Methionine. 5-Methyltetrahydropteroyltri-L-glutamate + L-Homocysteine <=> Tetrahydropteroyltri-L-glutamate + L-Methionine (R04405, EC 2.1.1.14). Catalysed by 5-methyltetrahydropteroyltriglutamate--homocysteine methyltransferase: metE (ABU614_01885).
Nicotinate D-ribonucleotide <=> Deamino-NAD+. ATP + Nicotinate D-ribonucleotide <=> Diphosphate + Deamino-NAD+ (R03005, EC 2.7.7.18). Catalysed by nicotinate-nucleotide adenylyltransferase: nadD (ABU614_21490).
Oxaloacetate + Propanoyl-CoA <=> 2-Methylcitrate. 2-Methylcitrate + CoA <=> Propanoyl-CoA + Oxaloacetate + H2O (R00931, EC 2.3.3.5). Catalysed by 2-methylcitrate synthase: prpC.
(Z)-But-2-ene-1,2,3-tricarboxylate <=> (2S,3R)-3-Hydroxybutane-1,2,3-tricarboxylate. (2S,3R)-3-Hydroxybutane-1,2,3-tricarboxylate <=> (Z)-But-2-ene-1,2,3-tricarboxylate + H2O (R04425, EC 4.2.1.99). Catalysed by aconitate hydratase 2 / 2-methylisocitrate dehydratase: acnB.
(2S,3R)-3-Hydroxybutane-1,2,3-tricarboxylate <=> Succinate. (2S,3R)-3-Hydroxybutane-1,2,3-tricarboxylate <=> Pyruvate + Succinate (R00409, EC 4.1.3.30). Catalysed by isocitrate/methylisocitrate lyase: aceA (ABU614_04460); methylisocitrate lyase: prpB (ABU614_12500).
4-Methyl-2-oxopentanoate + Thiamin diphosphate <=> 3-Methyl-1-hydroxybutyl-ThPP + CO2 (R07601, EC 1.2.4.4). Catalysed by 2-oxoisovalerate dehydrogenase E1 component subunit alpha: pdhA (ABU614_10940).
3-Methyl-1-hydroxybutyl-ThPP + Enzyme N6-(lipoyl)lysine <=> [Dihydrolipoyllysine-residue (2-methylpropanoyl)transferase] S-(3-methylbutanoyl)dihydrolipoyllysine + Thiamin diphosphate (R07602, EC 1.2.4.4). Catalysed by 2-oxoisovalerate dehydrogenase E1 component subunit alpha: pdhA.
2-C-Methyl-D-erythritol 2,4-cyclodiphosphate <=> 1-Hydroxy-2-methyl-2-butenyl 4-diphosphate. 2-C-Methyl-D-erythritol 2,4-cyclodiphosphate + 2 Reduced ferredoxin <=> 1-Hydroxy-2-methyl-2-butenyl 4-diphosphate + H2O + 2 Oxidized ferredoxin (R08689, EC 1.17.7.1). Catalysed by (E)-4-hydroxy-3-methylbut-2-enyl-diphosphate synthase: ispG (ABU614_14630).
2-C-Methyl-D-erythritol 2,4-cyclodiphosphate <=> 1-Hydroxy-2-methyl-2-butenyl 4-diphosphate. 1-Hydroxy-2-methyl-2-butenyl 4-diphosphate + H2O + Oxidized flavodoxin <=> 2-C-Methyl-D-erythritol 2,4-cyclodiphosphate + Reduced flavodoxin (R10859, EC 1.17.7.3). Catalysed by (E)-4-hydroxy-3-methylbut-2-enyl-diphosphate synthase: ispG.
N-Acetyl-L-glutamate 5-phosphate <=> N-Acetyl-L-glutamate 5-semialdehyde. N-Acetyl-L-glutamate 5-semialdehyde + Orthophosphate + NADP+ <=> N-Acetyl-L-glutamate 5-phosphate + NADPH + H+ (R03443, EC 1.2.1.38). Catalysed by N-acetyl-gamma-glutamyl-phosphate reductase: argC (ABU614_14995).
Pantetheine 4'-phosphate <=> Dephospho-CoA. ATP + Pantetheine 4'-phosphate <=> Diphosphate + Dephospho-CoA (R03035, EC 2.7.7.3). Catalysed by pantetheine-phosphate adenylyltransferase: coaD (ABU614_21910).
2-Dehydro-3-deoxy-D-arabino-heptonate 7-phosphate <=> 3-Dehydroquinate. 2-Dehydro-3-deoxy-D-arabino-heptonate 7-phosphate <=> 3-Dehydroquinate + Orthophosphate (R03083, EC 4.2.3.4). Catalysed by 3-dehydroquinate synthase: aroB (ABU614_23185).
3-Dehydroquinate <=> 3-Dehydroshikimate. 3-Dehydroquinate <=> 3-Dehydroshikimate + H2O (R03084, EC 4.2.1.10). Catalysed by 3-dehydroquinate dehydratase II: aroQ (ABU614_02665).
Acetate <=> Acetyl-CoA. ATP + Acetate + CoA <=> AMP + Diphosphate + Acetyl-CoA (R00235, EC 6.2.1.1). Catalysed by acetyl-CoA synthetase: acs (ABU614_07520).
10-Formyltetrahydrofolate <=> 5,10-Methenyltetrahydrofolate. 5,10-Methenyltetrahydrofolate + H2O <=> 10-Formyltetrahydrofolate + H+ (R01655, EC 3.5.4.9). Catalysed by methylenetetrahydrofolate dehydrogenase (NADP+) / methenyltetrahydrofolate cyclohydrolase: folD (ABU614_16720).
5,10-Methenyltetrahydrofolate <=> 5,10-Methylenetetrahydrofolate. 5,10-Methylenetetrahydrofolate + NADP+ <=> 5,10-Methenyltetrahydrofolate + NADPH (R01220, EC 1.5.1.5). Catalysed by methylenetetrahydrofolate dehydrogenase (NADP+) / methenyltetrahydrofolate cyclohydrolase: folD.
D-Galactonate <=> 2-Dehydro-3-deoxy-D-galactonate. D-Galactonate <=> 2-Dehydro-3-deoxy-D-galactonate + H2O (R03033, EC 4.2.1.6). Catalysed by galactonate dehydratase: dgoD (ABU614_09420).
IMP <=> Inosine. IMP + H2O <=> Inosine + Orthophosphate (R01126, EC 3.1.3.5). Catalysed by 5'/3'-nucleotidase: surE (ABU614_13355).
AMP <=> Adenosine. AMP + H2O <=> Adenosine + Orthophosphate (R00183, EC 3.1.3.5). Catalysed by 5'/3'-nucleotidase: surE.
Orotate + 5-Phospho-alpha-D-ribose 1-diphosphate <=> Orotidine 5'-phosphate. Orotidine 5'-phosphate + Diphosphate <=> Orotate + 5-Phospho-alpha-D-ribose 1-diphosphate (R01870, EC 2.4.2.10). Catalysed by orotate phosphoribosyltransferase: pyrE (ABU614_04300).
Orotidine 5'-phosphate <=> UMP. Orotidine 5'-phosphate <=> UMP + CO2 (R00965, EC 4.1.1.23). Catalysed by orotidine-5'-phosphate decarboxylase: pyrF (ABU614_11480).
Isocitrate <=> Glyoxylate. Isocitrate <=> Succinate + Glyoxylate (R00479, EC 4.1.3.1). Catalysed by isocitrate/methylisocitrate lyase: aceA.
8-Amino-7-oxononanoate <=> 7,8-Diaminononanoate. S-Adenosyl-L-methionine + 8-Amino-7-oxononanoate <=> S-Adenosyl-4-methylthio-2-oxobutanoate + 7,8-Diaminononanoate (R03231, EC 2.6.1.62). Catalysed by adenosylmethionine---8-amino-7-oxononanoate aminotransferase: bioA (ABU614_01660).
7,8-Diaminononanoate <=> Dethiobiotin. ATP + 7,8-Diaminononanoate + CO2 <=> ADP + Orthophosphate + Dethiobiotin (R03182, EC 6.3.3.3). Catalysed by dethiobiotin synthetase: bioD (ABU614_02895).
7,8-Dihydroneopterin 3'-triphosphate <=> 6-Pyruvoyltetrahydropterin. 7,8-Dihydroneopterin 3'-triphosphate <=> 6-Pyruvoyltetrahydropterin + Triphosphate (R04286, EC 4.2.3.12). Catalysed by 6-pyruvoyltetrahydropterin/6-carboxytetrahydropterin synthase: queD.
dTMP <=> dTDP. ATP + dTMP <=> ADP + dTDP (R02094, EC 2.7.4.9). Catalysed by dTMP kinase: tmk (ABU614_14440).
dTDP <=> dTTP. ATP + dTDP <=> ADP + dTTP (R02093, EC 2.7.4.6). Catalysed by nucleoside-diphosphate kinase: ndk.
Chorismate <=> Anthranilate. Chorismate + Ammonia <=> Anthranilate + Pyruvate + H2O (R00985, EC 4.1.3.27). Catalysed by anthranilate synthase component I: trpE (ABU614_11045).
Chorismate <=> Anthranilate. Chorismate + L-Glutamine <=> Anthranilate + Pyruvate + L-Glutamate (R00986, EC 4.1.3.27). Catalysed by anthranilate synthase component I: trpE.
L-Arginine <=> L-Ornithine + Urea. L-Arginine + H2O <=> L-Ornithine + Urea (R00551, EC 3.5.3.1). Catalysed by arginase: rocF (ABU614_10870), rocF (ABU614_20605).
L-Tyrosine <=> 3-(4-Hydroxyphenyl)pyruvate. L-Tyrosine + 2-Oxoglutarate <=> 3-(4-Hydroxyphenyl)pyruvate + L-Glutamate (R00734, EC 2.6.1.9). Catalysed by histidinol-phosphate aminotransferase: hisC.
Homogentisate <=> 4-Maleylacetoacetate. Homogentisate + Oxygen <=> 4-Maleylacetoacetate (R02519, EC 1.13.11.5). Catalysed by homogentisate 1,2-dioxygenase: hmgA (ABU614_10975).
4-Maleylacetoacetate <=> 4-Fumarylacetoacetate (R03181, EC 5.2.1.2). Catalysed by maleylacetoacetate isomerase: maiA (ABU614_11155).
L-Aspartate <=> beta-Alanine. L-Aspartate <=> beta-Alanine + CO2 (R00489, EC 4.1.1.11). Catalysed by aspartate 1-decarboxylase: panD (ABU614_20425).
(R)-Pantoate + beta-Alanine <=> Pantothenate. ATP + (R)-Pantoate + beta-Alanine <=> AMP + Diphosphate + Pantothenate (R02473, EC 6.3.2.1). Catalysed by pantoate--beta-alanine ligase: panC (ABU614_20430).
GTP <=> (8S)-3',8-Cyclo-7,8-dihydroguanosine 5'-triphosphate. GTP + S-Adenosyl-L-methionine + Reduced acceptor <=> (8S)-3',8-Cyclo-7,8-dihydroguanosine 5'-triphosphate + 5'-Deoxyadenosine + L-Methionine + Acceptor (R09394, EC 4.1.99.22). Catalysed by GTP 3',8-cyclase: moaA (ABU614_14275).
Molybdopterin <=> Adenylated molybdopterin. ATP + Molybdopterin <=> Diphosphate + Adenylated molybdopterin (R09726, EC 2.7.7.75). Catalysed by molybdopterin adenylyltransferase: moaB (ABU614_12105).
8-Amino-7-(carboxyamino)nonanoate <=> Dethiobiotin. 8-Amino-7-(carboxyamino)nonanoate + ATP <=> Dethiobiotin + ADP + Orthophosphate (R12934, EC 6.3.3.3). Catalysed by dethiobiotin synthetase: bioD.
dTDP-glucose <=> dTDP-4-oxo-6-deoxy-D-glucose. dTDP-glucose <=> dTDP-4-oxo-6-deoxy-D-glucose + H2O (R06513, EC 4.2.1.46). Catalysed by dTDP-glucose 4,6-dehydratase: rfbB (ABU614_22460).
GDP <=> GTP. ATP + GDP <=> ADP + GTP (R00330, EC 2.7.4.6). Catalysed by nucleoside-diphosphate kinase: ndk.
3-Deoxy-D-manno-octulosonate <=> CMP-3-deoxy-D-manno-octulosonate. CTP + 3-Deoxy-D-manno-octulosonate <=> Diphosphate + CMP-3-deoxy-D-manno-octulosonate (R03351, EC 2.7.7.38). Catalysed by 3-deoxy-manno-octulosonate cytidylyltransferase (CMP-KDO synthetase): kdsB (ABU614_19855).
L-Glutamate <=> L-Glutamyl 5-phosphate. ATP + L-Glutamate <=> ADP + L-Glutamyl 5-phosphate (R00239, EC 2.7.2.11). Catalysed by glutamate 5-kinase: proB (ABU614_15010).
Sulfate <=> Adenylyl sulfate. ATP + Sulfate <=> Diphosphate + Adenylyl sulfate (R00529, EC 2.7.7.4). Catalysed by bifunctional enzyme CysN/CysC: cysN (ABU614_22840); sulfate adenylyltransferase subunit 2: cysD (ABU614_22845).
Adenylyl sulfate <=> 3'-Phosphoadenylyl sulfate. ATP + Adenylyl sulfate <=> ADP + 3'-Phosphoadenylyl sulfate (R00509, EC 2.7.1.25). Catalysed by bifunctional enzyme CysN/CysC: cysN.
Sulfite <=> Hydrogen sulfide. Hydrogen sulfide + 3 NADP+ + 3 H2O <=> Sulfite + 3 NADPH + 3 H+ (R00858, EC 1.8.1.2). Catalysed by sulfite reductase (NADPH) hemoprotein beta-component: cysI (ABU614_22860).
(R)-2-Methylmalate <=> 2-Methylmaleate. (R)-2-Methylmalate <=> 2-Methylmaleate + H2O (R03896, EC 4.2.1.35). Catalysed by 3-isopropylmalate/(R)-2-methylmalate dehydratase small subunit: leuD (ABU614_02450).
2-Methylmaleate <=> D-erythro-3-Methylmalate. 2-Methylmaleate + H2O <=> D-erythro-3-Methylmalate (R03898, EC 4.2.1.35). Catalysed by 3-isopropylmalate/(R)-2-methylmalate dehydratase small subunit: leuD.
D-erythro-3-Methylmalate <=> 2-Oxobutanoate. 2-Oxobutanoate + CO2 + NADH + H+ <=> D-erythro-3-Methylmalate + NAD+ (R00994, EC 1.1.1.85). Catalysed by 3-isopropylmalate dehydrogenase: leuB (ABU614_02455).
2-Oxo-2,3-dihydrofuran-5-acetate <=> 3-Oxoadipate. 2-Oxo-2,3-dihydrofuran-5-acetate + H2O <=> 3-Oxoadipate (R02991, EC 3.1.1.24). Catalysed by 3-oxoadipate enol-lactonase: pcaD (ABU614_09155).
sn-Glycerol 3-phosphate <=> 1-Acyl-sn-glycerol 3-phosphate. sn-Glycerol 3-phosphate + Acyl-CoA <=> 1-Acyl-sn-glycerol 3-phosphate + CoA (R00851, EC 2.3.1.15). Catalysed by glycerol-3-phosphate O-acyltransferase: plsB (ABU614_05460).
GMP <=> Guanosine. GMP + H2O <=> Guanosine + Orthophosphate (R01227, EC 3.1.3.5). Catalysed by 5'/3'-nucleotidase: surE.
3-Phosphonooxypyruvate <=> O-Phospho-L-serine. O-Phospho-L-serine + 2-Oxoglutarate <=> 3-Phosphonooxypyruvate + L-Glutamate (R04173, EC 2.6.1.52). Catalysed by phosphoserine aminotransferase: serC.
Chorismate <=> Prephenate (R01715, EC 5.4.99.5). Catalysed by chorismate mutase / prephenate dehydratase: pheA (ABU614_16265).
Prephenate <=> Phenylpyruvate. Prephenate <=> Phenylpyruvate + H2O + CO2 (R01373, EC 4.2.1.51). Catalysed by chorismate mutase / prephenate dehydratase: pheA.
Phenylpyruvate <=> L-Phenylalanine. L-Phenylalanine + 2-Oxoglutarate <=> Phenylpyruvate + L-Glutamate (R00694, EC 2.6.1.9). Catalysed by histidinol-phosphate aminotransferase: hisC.
alpha-Isopropylmalate <=> 2-Isopropylmaleate + H2O (R03968, EC 4.2.1.33). Catalysed by 3-isopropylmalate/(R)-2-methylmalate dehydratase small subunit: leuD.
(2R,3S)-3-Isopropylmalate <=> 2-Isopropylmaleate + H2O (R04001, EC 4.2.1.33). Catalysed by 3-isopropylmalate/(R)-2-methylmalate dehydratase small subunit: leuD.
(2R,3S)-3-Isopropylmalate <=> (2S)-2-Isopropyl-3-oxosuccinate. (2R,3S)-3-Isopropylmalate + NAD+ <=> (2S)-2-Isopropyl-3-oxosuccinate + NADH + H+ (R04426, EC 1.1.1.85). Catalysed by 3-isopropylmalate dehydrogenase: leuB.
